SRR9206302.asm1 (Gibbons-Lab/2021_microbiome_course_data): Exchange and demand reactions
Organism: an organism or community that the file does not name
197 reactions.

Boundary reactions, cytosol, leaves the system: 2-Octaprenyl-6-hydroxyphenol; 4-Hydroxy-benzyl alcohol.

Boundary reactions, extracellular space, both ways: (S)-Propane-1,2-diol; 1,4-alpha-D-glucan; N 2 methyl 3 5 dinitrophenyl 4 methyl 3 5 dinitroaniline; 2 methylpropanoic acid; D-Glycerate 2-phosphate; N N bis 3 5 dinitrotolyl amine; 3 AMP; 3 CMP; Guanosine 3 phosphate; 3 methylbutanoic acid; 3-Phospho-D-glycerate; 3 UMP; 4-Aminobutanoate; 4-Aminobenzoate; Trans 4 Hydroxy L proline; L-alanine-D-glutamate-meso-2,6-diaminoheptanedioate; L-alanine-L-glutamate; Alpha L Arabinan; 3 Hydroxypentanoic acid; D-Arabitol; Acetaldehyde; N-Acetyl-D-glucosamine; N-Acetyl-L-glutamate; N-Acetyl-D-mannosamine; N-Acetylmuramate; R Acetoin; 2-Oxoglutarate; D-Alanine; L-Alanine; Alginate 5 units of D mannuronate completelly acetylated; Allantoin; N-Acetyl-D-glucosamine(anhydrous)N-Acetylmuramic acid; L-Arabinose; Alpha-L-Arabinan (3 subunits); Arbutin 6-phosphate; Arbutin; L-Arginine; L-Asparagine; L-Aspartate; Benzoate; Calcium; L-Carnosine; Cellobiose; Choline; Citrate; Chloride; CO2; Co2+; Copper; L-Cysteine; Deoxyadenosine; Decanoate (n-C10:0); Deoxycytidine; Deoxyguanosine; Dihydroxyacetone; Diacetyl; Deoxyinosine; Deoxyuridine; Enterochelin; Ethanolamine; D-Fructose 6-phosphate; Formaldehyde; Fe2+; Iron (Fe3+); Fe(III)dicitrate; Ferrypyoverdine P putida KT2440 specific; Fe-enterobactin; Folate; Formate; D-Fructose; Sn-Glycero-3-phosphocholine; Glycerophosphoglycerol; Glycerophosphoserine; D-Glucose 6-phosphate; Beta D-Galactose; D-Galactose; Galactitol; D-Galacturonate; D-Glucosamine 6-phosphate; D-Glucosamine; Glycolaldehyde; D-Glucose; D-Glucuronate; L-Glutamine; L-Glutamate; Beta-1,3/1,4-glucan (Barley, n=4, Glc beta1->3,4 Glc); Beta-1,3/1,4-glucan (Barley, n=6, Glc beta1->3,4 Glc); Glycine; D-Glyceraldehyde; Glycine betaine; Glycerol 3-phosphate; Glycerol; Reduced glutathione; Guanine; Hydrogen peroxide; H2O; Hydrogen sulfide; H+; L-Histidine; Hexanoate (n-C6:0); Isobutanol; L-Isoleucine; Indole; Myo-Inositol; Inosine; Iron bound extracellular staphyloferrin A; Iron bound extracellular staphyloferrin B; Potassium; L-Lactate; Lactose; L-Leucine; Laminaribiose; L-Lysine; L-Lyxose; M-Xylene; L-Malate; Maltose; D-Mannose 6-phosphate; D-Mannose; Mannotriose (beta-1,4); Melibiose; Methanol; D-Methionine; L-Methionine; L Methionine S oxide; Magnesium; Manganese; D-Mannitol; Molybdate; Methanesulfonate; Nitrous oxide; Nicotinate; Nicotinamide; Ammonium; Nitrite; Nitrate; Nitric oxide; O2; Octadecenoate (n-C18:1); Octanoate (n-C8:0); Oxalate; P-methyltoluene; Phenylacetaldehyde; Phenylethyl alcohol; Phenethylamine; Phosphoenolpyruvate; L-Phenylalanine; Protoheme; Phosphate; Propanoyl phosphate.

Boundary reactions, extracellular space, both ways: Phosphonate; L-Proline; L-Prolinylglycine; O-Phospho-L-serine; Pentanoate; Putrescine; Pyoverdine P putida specific; Raffinose; L-Rhamnose; Salmochelin-S4; Salmochelin-S4-Fe-III; D-Sorbitol; D-Serine; L-Serine; Sulfite; Sulfate; Spermidine; Staphyloferrin A; Staphyloferrin B; Sucrose; D-tartrate; Tetrathionate; Thiamin; L-Threonine; L-Threonine O-3-phosphate; Thymine; Thymidine; 2 4 6 Trinitrotoluene; Toluene; Trehalose; L-Tryptophan; Thiosulfate; L-Tyrosine; Undecaprenyl diphosphate; Undecaprenyl phosphate; UDPglucose; Uracil; Urea; L-Valine; Xanthosine; Xylotriose; D-Xylose; Xylan (4 backbone units, 1 glcur side chain); Xylobiose; Zinc.